Purine metabolism in Lacticaseibacillus casei str. Zhang
Subsystem of Lactobacillus casei str. Zhang (Tjmoutinho/Lactobacillus), a genome-scale metabolic model of Lacticaseibacillus casei str. Zhang. It holds 52 reactions and 39 genes.
The model file names no subsystems; reactions are grouped by the subsystem or pathway that their identifiers have in BiGG, VMH, KEGG or MetaCyc, so a group may be only a fragment of its pathway.

- H2O + ATP => ADP + Phosphate + H+ in the cytosol. ATP phosphohydrolase (protein-secreting) (EC 3.6.1.15, 3.6.1.3, 3.6.1.5), encoded by 498216_._13_._peg_._1857 or 498216_._13_._peg_._2514.
- H2O + Guanosine 3',5'-bis(diphosphate) => PPi + GDP in the cytosol. guanosine-3',5'-bis(diphosphate) 3'-diphosphohydrolase (EC 3.1.7.2), encoded by 498216_._13_._peg_._1472.
- ATP + AMP + H+ <=> 2 ADP in the cytosol. ATP:AMP phosphotransferase (EC 2.7.4.3), encoded by 498216_._13_._peg_._2380.
- GTP + trdrd => H2O + dGTP + trdox in the cytosol. 2'-Deoxyguanosine 5'-triphosphate:oxydized-thioredoxin 2'-oxidoreductase (EC 1.17.4.2), encoded by 498216_._13_._peg_._138.
- ATP + dGDP <=> ADP + dGTP in the cytosol. ATP:dGDP phosphotransferase (EC 2.7.4.6), encoded by 498216_._13_._peg_._680.
- ATP + Deoxyguanosine <=> ADP + H+ + dGMP in the cytosol. ATP:deoxyguanosine 5'-phosphotransferase (EC 2.7.1.113), encoded by (498216_._13_._peg_._1141 and 498216_._13_._peg_._1141) or 498216_._13_._peg_._1141.
- ATP + H+ + dGMP <=> ADP + dGDP in the cytosol. ATP:(d)GMP phosphotransferase (EC 2.7.4.12, 2.7.4.8), encoded by 498216_._13_._peg_._1568 or 498216_._13_._peg_._1568.
- H2O + L-Glutamine + PRPP => PPi + L-Glutamate + H+ + 5-Phosphoribosylamine in the cytosol. 5-phosphoribosylamine:diphosphate phospho-alpha-D-ribosyltransferase (glutamate-amidating) (EC 2.4.2.14), encoded by 498216_._13_._peg_._1691 or 498216_._13_._peg_._87.
- ATP + Glycine + 5-Phosphoribosylamine => ADP + Phosphate + H+ + GAR in the cytosol. 5-Phospho-D-ribosylamine:glycine ligase (ADP-forming) (EC 6.3.4.13), encoded by 498216_._13_._peg_._1687.
- 10-Formyltetrahydrofolate + GAR <=> H+ + Tetrahydrofolate + N-Formyl-GAR in the cytosol. 10-Formyltetrahydrofolate:5'-phosphoribosylglycinamide formyltransferase (EC 2.1.2.2), encoded by 498216_._13_._peg_._1689 or 498216_._13_._peg_._1689.
- 10-Formyltetrahydrofolate + AICAR <=> Tetrahydrofolate + FAICAR in the cytosol. 10-Formyltetrahydrofolate:5'-phosphoribosyl-5-amino-4-imidazolecarboxamide formyltransferase (EC 2.1.2.3), encoded by 498216_._13_._peg_._1688 and 498216_._13_._peg_._1688.
- H2O + IMP <=> FAICAR in the cytosol. IMP 1,2-hydrolase (decyclizing) (EC 2.1.2.3, 3.5.4.10), encoded by 498216_._13_._peg_._1688 and 498216_._13_._peg_._1688.
- H2O + ATP + L-Glutamine + N-Formyl-GAR => ADP + Phosphate + L-Glutamate + H+ + 5'-Phosphoribosylformylglycinamidine in the cytosol. 5'-Phosphoribosylformylglycinamide:L-glutamine amido-ligase (ADP-forming) (EC 6.3.5.3), encoded by 498216_._13_._peg_._1692 and 498216_._13_._peg_._1693 and 498216_._13_._peg_._1694.
- ATP + 5'-Phosphoribosylformylglycinamidine <=> ADP + Phosphate + H+ + AIR in the cytosol. 2-(Formamido)-N1-(5-phosphoribosyl)acetamidine cyclo-ligase (ADP-forming) (EC 6.3.3.1), encoded by 498216_._13_._peg_._1690 or 498216_._13_._peg_._1690.
- ATP + GDP <=> ADP + GTP in the cytosol. ATP:GDP phosphotransferase (EC 2.7.4.6), encoded by 498216_._13_._peg_._680.
- Phosphate + Guanosine <=> Guanine + Ribose 1-phosphate in the cytosol. guanosine:phosphate alpha-D-ribosyltransferase (EC 2.4.2.1, 2.4.2.15), encoded by 498216_._13_._peg_._292.
- PRPP + Guanine => PPi + H+ + GMP in the cytosol. GMP:diphosphate 5-phospho-alpha-D-ribosyltransferase (EC 2.4.2.22, 2.4.2.7, 2.4.2.8), encoded by 498216_._13_._peg_._2421.
- NADPH + 2 H+ + GMP => NADP + NH3 + IMP in the cytosol. inosine-5'-phosphate:NADP+ oxidoreductase (aminating) (EC 1.6.6.8, 1.7.1.7), encoded by 498216_._13_._peg_._806.
- GTP + L-Aspartate + IMP => Phosphate + GDP + 2 H+ + Adenylosuccinate in the cytosol. IMP:L-aspartate ligase (GDP-forming) (EC 6.3.4.4), encoded by 498216_._13_._peg_._127.
- Adenylosuccinate <=> AMP + Fumarate in the cytosol. N6-(1,2-dicarboxyethyl)AMP AMP-lyase (fumarate-forming) (EC 4.3.2.2), encoded by 498216_._13_._peg_._1049 or 498216_._13_._peg_._1049.
- SAICAR <=> H+ + Fumarate + AICAR in the cytosol. 1-(5'-Phosphoribosyl)-5-amino-4-(N-succinocarboxamide)-imidazole AMP-lyase (EC 4.3.2.2), encoded by 498216_._13_._peg_._1049 or 498216_._13_._peg_._1049.
- H2O + NAD + IMP <=> NADH + H+ + XMP in the cytosol. IMP:NAD+ oxidoreductase (EC 1.1.1.205), encoded by 498216_._13_._peg_._237.
- ATP + H+ + GMP <=> ADP + GDP in the cytosol. ATP:GMP phosphotransferase (EC 2.7.4.8), encoded by 498216_._13_._peg_._1568 or 498216_._13_._peg_._1568.
- Phosphate + Deoxyguanosine <=> Guanine + deoxyribose-1-phosphate in the cytosol. Deoxyguanosine:orthophosphate ribosyltransferase (EC 2.4.2.1, 2.4.2.4), encoded by 498216_._13_._peg_._292.
- H2O + H+ + Guanine => NH3 + XAN in the cytosol. Guanine aminohydrolase (EC 3.5.4.3), encoded by 498216_._13_._peg_._1071 or 498216_._13_._peg_._2109.
- PRPP + XAN => PPi + H+ + XMP in the cytosol. XMP:pyrophosphate phosphoribosyltransferase (EC 2.4.2.22, 2.4.2.8), encoded by 498216_._13_._peg_._2421 or 498216_._13_._peg_._1046.
- Phosphate + Xanthosine <=> XAN + Ribose 1-phosphate in the cytosol. Xanthosine:orthophosphate ribosyltransferase (EC 2.4.2.-, 2.4.2.1), encoded by 498216_._13_._peg_._292.
- Phosphate + Inosine <=> HYXN + Ribose 1-phosphate in the cytosol. inosine:phosphate alpha-D-ribosyltransferase (EC 2.4.2.1, 2.4.2.15), encoded by 498216_._13_._peg_._292.
- PRPP + HYXN => PPi + H+ + IMP in the cytosol. IMP:diphosphate phospho-D-ribosyltransferase (EC 2.4.2.8), encoded by 498216_._13_._peg_._2421.
- Phosphate + Deoxyinosine <=> HYXN + deoxyribose-1-phosphate in the cytosol. Deoxyinosine:orthophosphate ribosyltransferase (EC 2.4.2.1, 2.4.2.4), encoded by 498216_._13_._peg_._292.
- Phosphate + Deoxyadenosine <=> Adenine + deoxyribose-1-phosphate in the cytosol. Deoxyadenosine:orthophosphate ribosyltransferase (EC 2.4.2.1), encoded by 498216_._13_._peg_._292.
- PRPP + Adenine => PPi + AMP + H+ in the cytosol. AMP:diphosphate phospho-D-ribosyltransferase (EC 2.4.2.7, 2.4.2.8), encoded by 498216_._13_._peg_._1493.
- Phosphate + Adenosine <=> Adenine + Ribose 1-phosphate in the cytosol. Adenosine:phosphate alpha-D-ribosyltransferase (EC 2.4.2.1), encoded by 498216_._13_._peg_._292.
- Phosphate + Urate-3-ribonucleoside <=> Urate + Ribose 1-phosphate in the cytosol. urate-3-ribonucleoside:phosphate D-ribosyltransferase (EC 2.4.2.16), encoded by 498216_._13_._peg_._2108.
- ATP + L-Aspartate + 5'-Phosphoribosyl-4-carboxy-5-aminoimidazole => ADP + Phosphate + H+ + SAICAR in the cytosol. 1-(5-Phosphoribosyl)-5-amino-4-carboxyimidazole:L-aspartate ligase (ADP-forming) (EC 6.3.2.6), encoded by 498216_._13_._peg_._1695 or 498216_._13_._peg_._1690.
- ATP + IDP <=> ADP + ITP in the cytosol. ATP:IDP phosphotransferase (EC 2.7.4.6), encoded by 498216_._13_._peg_._680.
- H2O + ADPribose => AMP + 2 H+ + ribose-5-phosphate in the cytosol. ADPribose ribophosphohydrolase (EC 3.6.1.-, 3.6.1.13, 3.6.1.21), encoded by 498216_._13_._peg_._1229 or 498216_._13_._peg_._1377.
- ATP + Deoxyadenosine <=> ADP + H+ + dAMP in the cytosol. ATP:deoxyadenosine 5'-phosphotransferase (EC 2.7.1.76), encoded by 498216_._13_._peg_._1141 and 498216_._13_._peg_._1141.
- ATP + H+ + dAMP <=> ADP + dADP in the cytosol. ATP:dAMP phosphotransferase (EC 2.7.4.11, 2.7.4.3), encoded by 498216_._13_._peg_._2380.
- ATP + dADP <=> ADP + dATP in the cytosol. ATP:dADP phosphotransferase (EC 2.7.4.6), encoded by 498216_._13_._peg_._680.
- ADP + trdrd => H2O + dADP + trdox in the cytosol. 2'-Deoxyadenosine 5'-diphosphate:oxidized-thioredoxin 2'-oxidoreductase (EC 1.17.4.1), encoded by 498216_._13_._peg_._1410 and 498216_._13_._peg_._1411 and 498216_._13_._peg_._689.
- ATP + GTP <=> AMP + 2 H+ + Guanosine 5'-triphosphate,3'-diphosphate in the cytosol. ATP:GTP 3'-diphosphotransferase (EC 2.7.6.5), encoded by 498216_._13_._peg_._1472 or 498216_._13_._peg_._797.
- ATP => PPi + H+ + cAMP in the cytosol. ATP diphosphate-lyase (cyclizing; 3',5'-cyclic-AMP-forming) (EC 4.6.1.1), encoded by 498216_._13_._peg_._796 or 498216_._13_._peg_._796.
- H2O + 2',3'-Cyclic AMP => H+ + 3'-AMP in the cytosol. 2',3'-Cyclic AMP 3'-nucleotidohydrolase (EC 3.1.4.16), encoded by 498216_._13_._peg_._1297.
- H2O + 2',3'-Cyclic GMP => H+ + Gp in the cytosol. 2',3'-Cyclic GMP 3'-nucleotidohydrolase (EC 3.1.4.16), encoded by 498216_._13_._peg_._1297.
- ATP + Adenosine <=> ADP + AMP + H+ in the cytosol. ATP:adenosine 5'-phosphotransferase (EC 2.7.1.20, 2.7.1.74), encoded by 498216_._13_._peg_._1646.
- GDP + trdrd => H2O + dGDP + trdox in the cytosol. 2'-Deoxyguanosine 5'-diphosphate:oxidized-thioredoxin 2'-oxidoreductase (EC 1.17.4.1), encoded by 498216_._13_._peg_._1410 and 498216_._13_._peg_._1411 and 498216_._13_._peg_._689.
- H2O + 5-Hydroxyisourate => H+ + 5-Hydroxy-2-oxo-4-ureido-2,5-dihydro-1H-imidazole-5-carboxylate in the cytosol. 5-Hydroxyisourate amidohydrolase (EC 3.5.2.17), encoded by 498216_._13_._peg_._1395.
- 5-Hydroxy-2-oxo-4-ureido-2,5-dihydro-1H-imidazole-5-carboxylate => CO2 + (R)-Allantoin in the cytosol. rxn04457, no gene assigned.
- H2O + H+ + Deoxyadenosine => NH3 + Deoxyinosine in the cytosol. Deoxyadenosine aminohydrolase (EC 3.5.4.4), encoded by 498216_._13_._peg_._2109.
- H2O + H+ + Adenosine => NH3 + Inosine in the cytosol. Adenosine aminohydrolase (EC 3.5.4.4), encoded by 498216_._13_._peg_._2109.
- ATP + trdrd => H2O + dATP + trdox in the cytosol. 2'-Deoxyadenosine 5'-triphosphate:oxydized-thioredoxin 2'-oxidoreductase (EC 1.17.4.2), encoded by 498216_._13_._peg_._138.